A KEGG organism pathway
Organism: Bacillus cereus 03BB102 (Prokaryotes > Bacteria > Bacilli > Bacillus)
Projected from a reference pathway through KEGG orthologs, so not all of it need apply to this organism.

Interactions and regulation (reference wiring, genes placed by orthology)
  Key: -> activation, -| inhibition, => induced expression, =| repressed expression, --- binding, -+- dissociation, ..> indirect effect, -/- lost interaction, ... state change.
  BCA_3077 [agrC] -> BCA_3078 [agrA] (phosphorylation)
  BCA_3078 [agrA] => BCA_3078 [agrA]; BCA_3077 [agrC]
  luxS is linked to R-THMF (relation type not given)
  R-THMF is linked to BCA_3050 [lsrR] (relation type not given)
  BCA_3050 [lsrR] =| BCA_3049 [lsrA]; BCA_3045 [lsrB]; BCA_3047 [lsrC]; BCA_3046 [lsrD]; BCA_3053 [lsrF]; BCA_3051 [lsrK]; BCA_3050 [lsrR]
  spo0F -> spo0A (phosphorylation)
  BCA_4553 [spo0B] -> spo0A (phosphorylation)
  BCA_5499 [papR] is linked to BCA_5500 [plcR] via PapR peptide
  BCA_5500 [plcR] => BCA_5500 [plcR]; BCA_5499 [papR]; plC; BCA_1955 [nheA]/BCA_1956 [nheBC]/BCA_1957 [nheBC]; nprB; BCA_0630 [nprR]
  BCA_0631 [nprX] is linked to BCA_0630 [nprR] via NprX peptide

Genes
  luxS (BCA_4922): autoinducer-2 production protein LuxS [K07173; EC 4.4.1.21]
  hfq1 (BCA_1686): host factor-I protein [K03666]
  hfq2 (BCA_3803): host factor-I protein [K03666]
  hfq (BCA_A0199): RNA chaperone Hfq [K03666]
  trpE (BCA_1277): anthranilate synthase component I [K01657; EC 4.1.3.27]
  BCA_1278: anthranilate synthase, glutamine amidotransferase component [K01658; EC 4.1.3.27]
  BCA_3045: putative sugar ABC transporter, sugar-binding protein [K10555]
  BCA_3047: putative ribose ABC transporter, permease protein [K10556]
  BCA_3046: putative ribose ABC transporter, permease protein [K10557]
  BCA_3049: putative ribose ABC transporter, ATP-binding protein [K10558]
  BCA_3051: carbohydrate kinase, FGGY family [K11216; EC 2.7.1.189]
  BCA_3050: putative transcriptional regulator [K11531]
  BCA_3053: conserved hypothetical protein [K08321; EC 2.3.1.245]
  BCA_1998: putative branched-chain amino acid ABC transporter, branched chain amino acid-binding protein [K01999]
  BCA_2001: branched-chain amino acid ABC transporter, permease protein [K01997]
  BCA_2002: branched-chain amino acid ABC transporter, permease protein [K01998]
  BCA_1999: branched-chain amino acid ABC transporter, ATP-binding protein [K01995]
  BCA_2000: branched-chain amino acid ABC transporter, ATP-binding protein [K01996]
  BCA_3538: metallo-beta-lactamase family protein [K13075; EC 3.1.1.81]
  fadD (BCA_4632): long-chain-fatty-acid--CoA ligase [K01897; EC 6.2.1.3]
  BCA_1143: putative long-chain-fatty-acid--CoA ligase [K01897; EC 6.2.1.3]
  ribD (BCA_4222): riboflavin biosynthesis protein RibD [K11752; EC 3.5.4.26, 1.1.1.193]
  BCA_3535: putative membrane protein [K09936]
  BCA_3077: histidine kinase domain protein [K07706; EC 2.7.13.3]
  BCA_3078: response regulator [K07707]
  alo (BCA_3391): anthrolysin O [K11031]
  BCA_0602: DNA-binding response regulator [K14983]
  BCA_1223: putative oligopeptide ABC transporter, oligopeptide-binding protein [K15580]
  BCA_3678: putative oligopeptide ABC transporter, oligopeptide-binding protein [K15580]
  BCA_2929: putative oligopeptide ABC transporter, oligopeptide-binding protein [K15580]
  BCA_3677: putative oligopeptide ABC transporter, oligopeptide-binding protein [K15580]
  BCA_0233: oligopeptide ABC transporter, oligopeptide-binding protein [K15580]
  BCA_0239: putative oligopeptide ABC transporter, oligopeptide-binding protein [K15580]
  BCA_1936: putative oligopeptide ABC transporter, oligopeptide-binding protein [K15580]
  BCA_3679: oligopeptide transporter, periplasmic-binding protein [K15580]
  BCA_1837: putative oligopeptide ABC transporter, oligopeptide-binding protein [K15580]
  BCA_2113: putative oligopeptide ABC transporter, oligopeptide-binding protein [K15580]
  BCA_1224: oligopeptide ABC transporter, permease protein [K15581]
  BCA_1225: oligopeptide ABC transporter, permease protein [K15582]
  BCA_1226: oligopeptide ABC transporter, ATP-binding protein [K15583]
  BCA_1227: oligopeptide ABC transporter, ATP-binding protein [K10823]
  BCA_1229: oligopeptide transporter, periplasmic-binding protein [K02035]
  BCA_0240: putative oligopeptide ABC transporter, oligopeptide-binding protein [K02035]
  BCA_0269: oligopeptide ABC transporter, oligopeptide-binding protein [K02035]
  BCA_0955: oligopeptide ABC transporter, oligopeptide-binding protein [K02035]
  BCA_0694: oligopeptide ABC transporter, oligopeptide-binding protein [K02035]
  BCA_0270: oligopeptide ABC transporter, permease protein [K02033]
  BCA_0956: oligopeptide ABC transporter, permease protein [K02033]
  BCA_0862: oligopeptide transport system, permease [K02033]
  BCA_0696: oligopeptide ABC transporter, permease protein [K02033]
  BCA_0229: oligopeptide ABC transporter, permease protein [K02033]
  BCA_2352: putative membrane protein [K02033]
  BCA_2462: oligopeptide ABC transporter, permease component [K02034]
  BCA_0271: oligopeptide ABC transporter, permease protein [K02034]
  BCA_0957: oligopeptide ABC transporter, permease protein [K02034]
  BCA_0863: peptide ABC transporter, permease protein [K02034]
  BCA_0695: oligopeptide ABC transporter, permease protein [K02034]
  BCA_0230: oligopeptide ABC transporter, permease protein [K02034]
  BCA_2351: putative membrane protein [K02034]
  BCA_0958: oligopeptide ABC transporter, ATP-binding protein [K02031]
  BCA_0698: oligopeptide ABC transporter, ATP-binding protein [K02031]
  BCA_0272: oligopeptide ABC transporter, ATP-binding protein [K02031]
  BCA_0231: oligopeptide ABC transporter, ATP-binding protein [K02031]
  BCA_0959: oligopeptide ABC transporter, ATP-binding protein [K02032]
  BCA_0273: oligopeptide ABC transporter, ATP-binding protein [K02032]
  BCA_0232: oligopeptide ABC transporter, ATP-binding protein [K02032]
  BCA_0697: oligopeptide ABC transporter, ATP-binding protein [K02032]
  spoIIIJ1 (BCA_5168): stage III sporulation protein J [K03217]
  spoIIIJ2 (BCA_5641): stage III sporulation protein J [K03217]
  BCA_1178: putative competence transcription factor [K02250]
  comK (BCA_5389): competence transcription factor ComK [K02250]
  secDF (BCA_4522): protein-export membrane protein SecDF [K12257]
  secE (BCA_0123): preprotein translocase, SecE subunit [K03073]
  secG (BCA_5242): preprotein translocase, SecG subunit [K03075]
  secY1 (BCA_0159): preprotein translocase, SecY subunit [K03076]
  secY2 (BCA_2817): preprotein translocase, SecY subunit [K03076]
  yajC (BCA_4527): preprotein translocase, YajC subunit [K03210]
  secA2 (BCA_5318): preprotein translocase, SecA subunit [K03070; EC 7.4.2.8]
  secA1 (BCA_0936): preprotein translocase, SecA subunit [K03070; EC 7.4.2.8]
  ftsY (BCA_3947): signal recognition particle-docking protein FtsY [K03110]
  ffH (BCA_3945): signal recognition particle protein [K03106; EC 3.6.5.4]
  BCA_3588: tetratricopeptide domain protein [K06361; EC 3.1.-.-]
  BCA_1056: tetratricopeptide domain protein [K06364; EC 3.1.-.-]
  BCA_2609: conserved hypothetical protein [K06364; EC 3.1.-.-]
  spo0F (BCA_5486): sporulation initiation phosphotransferase F [K02490]
  BCA_4553: putative sporulation initiation phosphotransferase [K06375; EC 2.7.-.-]
  spo0A (BCA_4281): sporulation transcription factor Spo0A [K07699]
  BCA_5499: conserved domain protein [K20390]
  nprB (BCA_5189): neutral protease B [K08777; EC 3.4.24.-]
  BCA_5500: putative transcriptional regulator PlcR [K20391]
  plC (BCA_0713): phospholipase C [K01114; EC 3.1.4.3]
  BCA_1955: enterotoxin A [K11033]
  BCA_1956: enterotoxin B [K11034]
  BCA_1957: enterotoxin C [K11034]
  BCA_0630: transcriptional activator [K20480]
  BCA_0631: conserved hypothetical protein [K20481]

The pathway described above: Quorum sensing - Bacillus cereus 03BB102
KEGG pathway bcx02024
Class: Cellular Processes > Cellular community - prokaryotes
